One subsystem of E. coli iAF1260 (cslavenc/allofbiologyateth), a genome-scale metabolic model of Escherichia coli str. K-12 substr. MG1655: 13 reactions and 24 genes.

1. alanyl aminopeptidase (cys-gly), EC 3.4.11.2
   Cys-Gly + H2O => L-Cysteine + Glycine  (cytosol)
   Genes: (pepD) or (pepN) or (pepB) or (pepA)

2. Cysteine Desulfhydrase, EC 4.1.99.1
   L-Cysteine + H2O => Hydrogen sulfide + Ammonium + Pyruvate  (cytosol)
   Genes: (tnaA) or (metC)

3. cysteine synthase, EC 2.5.1.47, 2.5.1.65
   O-Acetyl-L-serine + Hydrogen sulfide => Acetate + L-Cysteine + H+  (cytosol)
   Genes: (cysK) or (cysM)

4. D-cysteine desulfhydrase, EC 4.4.1.15
   D-Cysteine + H2O => Hydrogen sulfide + Ammonium + Pyruvate  (cytosol)
   Genes: dcyD

5. L-cysteine sulfinic acid desulfurase, EC 4.1.1.12
   3-Sulfino-L-alanine + 2 H+ => L-Alanine + sulfur dioxide  (cytosol)
   Genes: csdA

6. _3-mercaptopyruvate sulfurtransferase, EC 2.8.1.2
   Hydrogen cyanide + Mercaptopyruvate => H+ + Pyruvate + Thiocyanate  (cytosol)
   Genes: sseA

7. Sulfate adenyltransferase, EC 2.7.7.4
   ATP + GTP + H2O + Sulfate => Adenosine 5'-phosphosulfate + GDP + Phosphate + Diphosphate  (cytosol)
   Genes: cysN and cysD

8. adenylyl-sulfate kinase, EC 2.7.1.25
   Adenosine 5'-phosphosulfate + ATP => ADP + H+ + 3'-Phosphoadenylyl sulfate  (cytosol)
   Genes: cysC

9. phosphoadenylyl-sulfate reductase (thioredoxin), EC 1.8.4.8
   3'-Phosphoadenylyl sulfate + Reduced thioredoxin => 2 H+ + Adenosine 3',5'-bisphosphate + Sulfite + Oxidized thioredoxin  (cytosol)
   Genes: (cysH) and (trxC) or (trxA) and (cysH)

10. _3',5'-bisphosphate nucleotidase, EC 3.1.3.7
   H2O + Adenosine 3',5'-bisphosphate => AMP + Phosphate  (cytosol)

11. sulfite reductase (NADPH2), EC 1.8.2.2
   5 H+ + 3 NADPH + Sulfite => 3 H2O + Hydrogen sulfide + 3 NADP+  (cytosol)
   Genes: cysJ and cysI

12. phosphoadenylyl-sulfate reductase (glutaredoxin), EC 1.8.4.8
   glutaredoxin (reduced) + 3'-Phosphoadenylyl sulfate => glutaredoxin (oxidized) + 2 H+ + Adenosine 3',5'-bisphosphate + Sulfite  (cytosol)
   Genes: (cysH) and (grxC) or (cysH) and (grxA) or (cysH) and (grxD) or (cysH) and (grxB)

13. serine O-acetyltransferase, EC 2.3.1.30
   Acetyl-CoA + L-Serine <=> O-Acetyl-L-serine + CoA  (cytosol)
   Genes: cysE

Subsystem: Cysteine Metabolism